A KEGG organism pathway
Organism: Bacillus velezensis CAU B946 (Prokaryotes > Bacteria > Bacilli > Bacillus)
Projected from a reference pathway through KEGG orthologs, so not all of it need apply to this organism.

Reaction sequence 1
Step 1: Nitrate => Nitrite. Nitrite + Acceptor + H2O <=> Nitrate + Reduced acceptor (R00798, EC 1.7.99.-). Catalysed by nitrate reductase / nitrite oxidoreductase, alpha subunit: narG (BACAU_3477); nitrate reductase / nitrite oxidoreductase, beta subunit: narH (BACAU_3476); nitrate reductase gamma subunit: narI (BACAU_3474). Alternatively: Nitrate + Hydroquinone <=> Nitrite + Quinone + H2O (R09497, EC 1.7.5.1). Catalysed by nitrate reductase / nitrite oxidoreductase, alpha subunit: narG; nitrate reductase / nitrite oxidoreductase, beta subunit: narH; nitrate reductase gamma subunit: narI.
Step 2: Nitrite => Ammonia. Ammonia + 3 NAD+ + 2 H2O <=> Nitrite + 3 NADH + 3 H+ (R00787, EC 1.7.1.4). Catalysed by nitrite reductase [NAD(P)H] small subunit: nasE (BACAU_0293); nitrite reductase [NAD(P)H] large subunit: nasB (BACAU_0294).

Name of this pathway: Nitrogen cycle - Bacillus velezensis CAU B946
KEGG pathway baq01310
Class: Pathway map

This map is essentially the same as map00910 Nitrogen metabolism, but an emphasis here is how chemical compounds are transformed as a biogeochemical cycle and how different microorganisms are involved in specific transformation processes represented by KEGG module M numbers. They include: nitrogen fixation of converting atmospheric nitrogen to ammonia by diazotrophs, such as Rhizobium and Klebsiella, nitrification or oxidation of ammonia to nitrite and nitrate by denitrifying bacteria, such as Nitrosospira, denitrification or reduction of nitrate ultimately to molecular nitrogen by denitrifying bacteria, such as Pseudomonas, dissimilatory nitrate reduction from nitrate to ammonia by many bacteria including Enterobacteria, and annamox or anaerobic ammonium oxidation for conversion of nitrite and ammonium ion directly to molecular nitrogen by certain Planctomycetota. In the nitrogen cycle, eukaryotes are involved only in the energy-consuming assimilatory nitrate reduction. More details of organism groups responsible for each transformation step can be viewed from Taxonomy mapping.
